Lactobacillus fermentum strain 311 (Tjmoutinho/Lactobacillus): Pyrimidine metabolism
Organism: Limosilactobacillus fermentum
42 reactions and 41 genes.
The model file names no subsystems; reactions are grouped by the subsystem or pathway that their identifiers have in BiGG, VMH, KEGG or MetaCyc, so a group may be only a fragment of its pathway.

reaction | equation | compartment | EC | gene rule | PMID
rxn00364_c: ATP:CMP phosphotransferase | ATP + CMP + H+ <-> ADP + CDP | cytosol | 2.7.4.14, 2.7.4.25 | 1613_._166_._peg_._123 | -
rxn06076_c: 2'-Deoxycytidine diphosphate:oxidized-thioredoxin 2'-oxidoreductase | CDP + trdrd -> H2O + dCDP + trdox | cytosol | 1.17.4.1 | (1613_._166_._peg_._1187 or 1613_._166_._peg_._275) and (1613_._166_._peg_._1188 or 1613_._166_._peg_._1639) and (1613_._166_._peg_._1189 or 1613_._166_._peg_._1190 or 1613_._166_._peg_._1640) | -
rxn01673_c: ATP:dCDP phosphotransferase | ATP + dCDP <-> ADP + dCTP | cytosol | 2.7.4.6 | 1613_._166_._peg_._253 | -
rxn01219_c: ATP:dCMP phosphotransferase | ATP + H+ + dCMP <-> ADP + dCDP | cytosol | 2.7.4.14, 2.7.4.25 | 1613_._166_._peg_._123 | -
rxn05289_c: NADPH:oxidized-thioredoxin oxidoreductase | NADPH + H+ + trdox <-> NADP + trdrd | cytosol | 1.6.4.5, 1.8.1.9 | 1613_._166_._peg_._1108 or 1613_._166_._peg_._1572 | -
rxn05235_c: 2'-Deoxyuridine 5'-triphosphate:oxydized-thioredoxin 2'-oxidoreductase | CTP + trdrd -> H2O + dCTP + trdox | cytosol | 1.17.4.2 | 1613_._166_._peg_._462 | -
rxn05236_c: 2'-Deoxyuridine 5'-triphosphate:oxydized-thioredoxin 2'-oxidoreductase | UTP + trdrd -> H2O + dUTP + trdox | cytosol | 1.17.4.2 | 1613_._166_._peg_._462 | -
rxn01678_c: ATP:dUDP phosphotransferase | ATP + dUDP <-> ADP + dUTP | cytosol | 2.7.4.6 | 1613_._166_._peg_._253 | -
rxn01519_c: dUTP nucleotidohydrolase | H2O + dUTP -> PPi + 2 H+ + dUMP | cytosol | 3.6.1.19, 3.6.1.23 | 1613_._166_._peg_._1103 or 1613_._166_._peg_._724 | -
rxn01518_c: ATP:deoxyuridine 5'-phosphotransferase | ATP + Deoxyuridine <-> ADP + H+ + dUMP | cytosol | 2.7.1.21 | 1613_._166_._peg_._803 | -
rxn01517_c: ATP:dUMP phosphotransferase | ATP + H+ + dUMP <-> ADP + dUDP | cytosol | 2.7.4.4, 2.7.4.9 | 1613_._166_._peg_._586 | -
rxn01520_c: 5,10-Methylenetetrahydrofolate:dUMP C-methyltransferase | 5-10-Methylenetetrahydrofolate + dUMP -> dTMP + Dihydrofolate | cytosol | 2.1.1.45 | 1613_._166_._peg_._115 | -
rxn01143_c: ATP:thymidine 5'-phosphotransferase | ATP + Thymidine <-> ADP + H+ + dTMP | cytosol | 2.7.1.21 | 1613_._166_._peg_._803 | -
rxn01513_c: ATP:dTMP phosphotransferase | ATP + H+ + dTMP <-> ADP + dTDP | cytosol | 2.7.4.12, 2.7.4.13, 2.7.4.9 | 1613_._166_._peg_._1631 | -
rxn01512_c: ATP:dTDP phosphotransferase | ATP + dTDP <-> ADP + TTP | cytosol | 2.7.4.6 | 1613_._166_._peg_._253 | -
rxn06075_c: 2'-Deoxyuridine 5'-diphosphate:oxidized-thioredoxin 2'-oxidoreductase | UDP + trdrd -> H2O + dUDP + trdox | cytosol | 1.17.4.1 | (1613_._166_._peg_._1187 or 1613_._166_._peg_._275) and (1613_._166_._peg_._1188 or 1613_._166_._peg_._1639) and (1613_._166_._peg_._1189 or 1613_._166_._peg_._1190 or 1613_._166_._peg_._1640) | -
rxn00409_c: ATP:CDP phosphotransferase | ATP + CDP <-> ADP + CTP | cytosol | 2.7.4.6 | 1613_._166_._peg_._253 | -
rxn00410_c: UTP:ammonia ligase(ADP-forming) | ATP + NH3 + UTP <-> ADP + Phosphate + CTP + 2 H+ | cytosol | 6.3.4.2 | 1613_._166_._peg_._425 or 1613_._166_._peg_._1670 | -
rxn00717_c: Cytosine aminohydrolase | H2O + H+ + Cytosine -> NH3 + Uracil | cytosol | 3.5.4.1 | 1613_._166_._peg_._2101 | -
rxn00719_c: 5,6-Dihydrouracil:NAD+ oxidoreductase | NAD + Hydrouracil <-> NADH + H+ + Uracil | cytosol | 1.3.1.1 | 1613_._166_._peg_._368 | -
rxn00776_c: uracil hydro-lyase (adding D-ribose 5-phosphate;pseudouridine-5'-phosphate-forming) | Uracil + ribose-5-phosphate -> H2O + Pseudouridine 5'-phosphate | cytosol | 3.2.-.-, 4.2.1.70 | 1613_._166_._peg_._128 and 1613_._166_._peg_._1544 | -
rxn00711_c: UMP:diphosphate phospho-alpha-D-ribosyltransferase | Uracil + PRPP -> PPi + H+ + UMP | cytosol | 2.4.2.9 | 1613_._166_._peg_._35 and 1613_._166_._peg_._798 | -
rxn00713_c: GTP:uridine 5'-phosphotransferase | GTP + Uridine <-> GDP + H+ + UMP | cytosol | 2.7.1.48 | 1613_._166_._peg_._554 | -
rxn00119_c: ATP:UMP phosphotransferase | ATP + H+ + UMP <-> ADP + UDP | cytosol | 2.7.4.14, 2.7.4.22, 2.7.4.4 | 1613_._166_._peg_._1367 or 1613_._166_._peg_._586 | -
rxn00709_c: ATP:uridine 5'-phosphotransferase | ATP + Uridine <-> ADP + H+ + UMP | cytosol | 2.7.1.48 | 1613_._166_._peg_._554 | -
rxn00715_c: ITP:uridine 5'-phosphotransferase | ITP + Uridine <-> H+ + IDP + UMP | cytosol | 2.7.1.48 | 1613_._166_._peg_._554 | -
rxn00707_c: ITP:cytidine 5'-phosphotransferase | ITP + Cytidine <-> CMP + H+ + IDP | cytosol | 2.7.1.48 | 1613_._166_._peg_._123 | -
rxn01217_c: dCMP aminohydrolase | H2O + H+ + dCMP -> NH3 + dUMP | cytosol | 3.5.4.12 | 1613_._166_._peg_._1802 | -
rxn01362_c: Orotidine-5'-phosphate:diphosphate phospho-alpha-D-ribosyl-transferase | PRPP + Orotate -> PPi + H+ + Orotidylic acid | cytosol | 2.4.2.10 | 1613_._166_._peg_._33 or 1613_._166_._peg_._906 | -
rxn00710_c: orotidine-5'-phosphate carboxy-lyase (UMP-forming) | H+ + Orotidylic acid -> CO2 + UMP | cytosol | 4.1.1.23 | 1613_._166_._peg_._34 | -
rxn01465_c: (S)-Dihydroorotate amidohydrolase | H2O + S-Dihydroorotate <-> H+ + N-Carbamoyl-L-aspartate | cytosol | 3.5.2.3 | 1613_._166_._peg_._2196 | -
rxn00369_c: GTP:cytidine 5'-phosphotransferase | GTP + Cytidine <-> GDP + CMP + H+ | cytosol | 2.7.1.-, 2.7.1.48 | 1613_._166_._peg_._554 | -
rxn01025_c: 5-Methylcytosine aminohydrolase | H2O + H+ + 5-Methylcytosine -> NH3 + Thymine | cytosol | 3.5.4.1 | 1613_._166_._peg_._2101 | -
rxn01027_c: 5,6-Dihydrothymine:NAD+ oxidoreductase | NAD + Dihydrothymine <-> NADH + H+ + Thymine | cytosol | 1.3.1.1 | 1613_._166_._peg_._368 | -
rxn00414_c: hydrogen-carbonate:L-glutamine amido-ligase (ADP-forming, carbamate-phosphorylating) | H2O + 2 ATP + L-Glutamine + H2CO3 -> 2 ADP + Phosphate + L-Glutamate + 2 H+ + Carbamoylphosphate | cytosol | 6.3.5.5 | (1613_._166_._peg_._1542 or 1613_._166_._peg_._2194 or 1613_._166_._peg_._393) and (1613_._166_._peg_._1543 or 1613_._166_._peg_._2195 or 1613_._166_._peg_._394) | -
rxn01018_c: Carbamoyl-phosphate:L-aspartate carbamoyltransferase | L-Aspartate + Carbamoylphosphate -> Phosphate + H+ + N-Carbamoyl-L-aspartate | cytosol | 2.1.3.2 | 1613_._166_._peg_._2197 | -
rxn00365_c: ATP:cytidine 5'-phosphotransferase | ATP + Cytidine <-> ADP + CMP + H+ | cytosol | 2.7.1.-, 2.7.1.213, 2.7.1.48 | 1613_._166_._peg_._554 | -
rxn01800_c: Deoxycytidine aminohydrolase | H2O + H+ + Deoxycytidine -> NH3 + Deoxyuridine | cytosol | 3.5.4.14, 3.5.4.5 | 1613_._166_._peg_._578 | -
rxn01368_c: Cytidine aminohydrolase | H2O + H+ + Cytidine -> NH3 + Uridine | cytosol | 3.5.4.5 | 1613_._166_._peg_._578 | -
rxn00117_c: ATP:UDP phosphotransferase | ATP + UDP <-> ADP + UTP | cytosol | 2.7.4.6 | 1613_._166_._peg_._253 | -
rxn00412_c: UTP:L-glutamine amido-ligase (ADP-forming) | H2O + ATP + L-Glutamine + UTP -> ADP + Phosphate + L-Glutamate + CTP + 2 H+ | cytosol | 6.3.4.2 | 1613_._166_._peg_._425 or 1613_._166_._peg_._1670 | -
rxn00368_c: UTP:cytidine 5'-phosphotransferase | UTP + Cytidine <-> UDP + CMP + H+ | cytosol | 2.7.1.48 | 1613_._166_._peg_._554 | -